Path2Models BMID000000140449: Arachidonic acid metabolism
Organism: Salmonella choleraesuis (strain SC-B67)
4 reactions and 3 genes.
The model assigns no subsystems; reactions are grouped by the KEGG pathway of their KEGG reaction, so a group may be only a fragment of its pathway. Arrows are two-way because the pipeline did not curate directions.

1. Glutathione: 15-HPETE oxidoreductase, EC 1.11.1.9
   15(S)-HPETE(1-) + 2 glutathione <=> glutathione disulfide(2-) + H2O + 15(S)-HETE(1-)  (intracellular)
   Genes: SC1360

2. Glutathione: 5-HPETE oxidoreductase, EC 1.11.1.9
   2 glutathione + 5(S)-HPTE <=> glutathione disulfide(2-) + H2O + 5-hydroxy-6E,8Z,11Z,14Z-icosatetraenoate  (intracellular)
   Genes: SC1360

3. Phosphatidylcholine 2-acylhydrolase, EC 3.1.1.4
   arachidonate + 1-acylglycerophosphocholine <=> a 1,2-diacyl-sn-glycero-3-phosphocholine + H2O  (intracellular)
   Genes: SC3856

4. (5-Glutamyl)-peptide:amino-acid 5-glutamyltransferase, EC 2.3.2.2
   H(+) + an L-amino acid + leukotriene C4 <=> 5-L-glutamyl amino acid + leukotriene D4  (intracellular)
   Genes: SC3480